Exchange and demand reactions in Homo sapiens
Subsystem of HBEC_with_HMPV_VBOF (MSBIDynamics/HMPV-Host-VBOF), a genome-scale metabolic model of Homo sapiens. It holds 274 reactions.

Boundary reactions, extracellular space, leaves the system: 10-formyltetrahydrofolate-[Glu](7); 10-Formyltetrahydrofolate; 13-cis-retinoyl glucuronide; 1 acyl phosphoglycerol; 24R,25-Dihyoxyvitamin D2; 24R,25-Dihydroxyvitamin D3; 2,4 dihydroxy nitrophenol; D-3-Amino-isobutanoate; 4mtolbutamide c; 4-Nitrophenol; 4-Nitrophenyl sulfate; 5alpha-Dihydrotestosterone glucuronide; 5homeprazole c; Heptaglutamyl folate (DHF); Heptaglutamyl folate (THF); Clupanodonic acid; R total 2 position; R total 3 position; N-Acetyl-D-glucosamine; ADPribose 2'-phosphate; Adrenaline; Aflatoxin c; Antipyrene c; Alpha-Pinene-oxide; (+)-alpha-Pinene; (-)-trans-carveol; Chtn c; CMP; Coumarin; 2H-1-Benzopyran-2-one; Ceramide 1-phosphate; Hydrogen cyanide; Diacylglycerol (homo sapiens); Docosa-4,7,10,13,16-pentaenoic acid (n-6); Dmantipyrine c; Bilirubin beta-diglucuronide; Bilirubin monoglucuronide; Biocyt c; 8,9 epxoy aflatoxin B1; Ebastine c; Hydroxylated ebastine; 17beta-estradiol 3-glucosiduronic acid; Estrone 3-glucosiduronic acid; Iron (Fe3+); Glycochenodeoxycholate; L-Fucose; Glycogen, structure 2 (glycogenin-1,6-{7[1,4-Glc], 4[1,4-Glc]}); Glycogen, structure 4 (glycogenin-1,6-{2[1,4-Glc], [1,4-Glc]}); Guanine; N-Acetyl-beta-D-glucosaminyl-1,2-alpha-D-mannosyl-1,3-(N-acetyl-beta-D-glucosaminyl-1,2-alpha-D-mannosyl-1,6)-(N-acetyl-beta-D-glucosaminyl-1,4)-beta-D-mannosyl-1,4-N-acetyl-beta-D-glucosaminyl-R; Umbelliferone; 7-Hydroxy-2H-1-Benzopyran-2-one; Nitric oxide; Naphthalene; 4,17 dihydroxy estradiol; Superoxide anion; I c; IDP; Omeprazole c; Naphthalene epoxide; Keratan sulfate I; Keratan sulfate I, degradation product 1; Phosphatidylcholine (homo sapiens); Perillyl alcohol; Phosphatidylglycerol (homo sapiens); Lactose; Leukotriene C4 ER; Linoelaidic acid (all trans C18:2); Prostaglandin D2; Prostaglandin E2; Prostaglandin F2alpha; Lysophosphatidylcholine (homo sapiens); Maltose; Phosphatidylserine (homo sapiens); 3-mercaptolactate-cysteine disulfide; Tetracosahexaenoic acid, n-3; Tetracosapentaenoic acid, n-3; Tetracosapentaenoic acid, n-6; PA6; Tetracosatetraenoic acid n-6; Thiamin monophosphate; Thiamin triphosphate; Thymine; Sl L c; Starch, structure 1 (1,6-{7[1,4-Glc], 4[1,4-Glc]}); Tolbutamide c; Starch, structure 2 (1,6-{2[1,4-Glc], [1,4-Glc]}); Triacylglycerol (homo sapiens); Triiodothyronine sulfate; Thromboxane A2; Tyramine O-sulfate; UTP; Cholesterol ester (from FULLR2); Cholesterol ester; 7-alpha,24(S)-Dihydroxycholesterol; 10-formyltetrahydrofolate-[Glu](5); 10-formyltetrahydrofolate-[Glu](6); Pentaglutamyl folate (DHF); Pentaglutamyl folate (THF); Haxglutamyl folate (DHF); Hexaglutamyl folate (THF); ADPribose; Acetylcholine; Dopamine; L-Cysteine; Deoxyadenosine; Deoxyinosine; D-Glucose; 5 L Glutamyl L alanine; Hyaluronan biosynthesis, precursor 1; Histamine extracellular; Hydroxide ion; Prostaglandin E1; De-Fuc form of PA6; Triiodothyronine.

Boundary reactions, extracellular space, both ways: 1 Methylnicotinamide; 25-Hydroxyvitamin D2; 2 Hydroxybutyrate; 2-Methylcitrate; 3,4-Dihydroxyphenylethyleneglycol; 3,4-Dihydroxy-L-phenylalanine; 3',5'-Cyclic GMP; L-3-Amino-isobutanoate; 3-Methylimidazoleacetic acid; 4hdebrisoquine c; 4-Hydroxyphenylacetate; 4-Pyridoxate; 5alpha-Dihydrotestosterone; 5-Formyltetrahydrofolate; 5-Hydroxy-L-tryptophan; 5-Methyltetrahydrofolate; L Cystine; Acetoacetate; Acetone; Adenine; ADP; Adrenic acid; L-Arabinose; Arachidic acid; L-Arginine; CAMP; Carbon monoxide; Creatine cytosol; Cytosine; Debrisoquine c; Chenodeoxyglycocholate; 7,8-Dihydrofolate; Dihomo-gamma-linolenic acid (n-6); Dopamine 3-O-sulfate; ATP; (R)-3-Hydroxybutanoate; Bilirubin cytosol; Biotin; Butyrate (n-C4:0); D-Glucosamine; Glycocholate; Eicosatetranoic acid; Elaidic acid; Estrone 3-sulfate; Ethanol; Fe2+; Folate; Formate; Glycine betaine; Oxidized glutathione; Reduced glutathione; GTP; L-Methionine; Nicotinate; Nicotinamide adenine dinucleotide; Nicotinamide adenine dinucleotide phosphate; Ammonium; Nervonic acid; Hexacosanoate n C260; L-Histidine; Heptadecanoate C170; Hypoxanthine; L-Isoleucine; Octadecanoate (n-C18:0); Octadecenoate (n-C18:1); Octanoate (n-C8:0); IMP; Ornithine; Oxalate; Phosphatidylethanolamine (homo sapiens); D-Lactate; L-Phenylalanine; L-Leucine; Lignoceric acid; Alpha-N-Phenylacetyl-L-glutamine; Limnen c; Phosphate; (R)-Pantothenate; Propionate (n-C3:0); Linoleic acid (all cis C18:2) n-6; Alpha-Linolenic acid, C18:3, n-3; Gamma-linolenic acid; Pentadecanoate C150; Pyridoxamine; Pyridoxine; Metanephrine; Taurine; Retinoate; Retinoyl glucuronide; Taurocholic acid; Thiocyanate; Taurochenodeoxycholate; D-Ribose; Thiamin; L-Threonine; Thymidine; L-Thyroxine; Serotonin; Timnodonic acid C20:5, n-3; Stearidonic acid C18:4, n-3; Succinate; L-Tryptophan; Tetradecanoate (n-C14:0); Uracil; Urate; Urea; Vaccenic acid; L-Valine; 4-Aminobutanoate; D-Alanine; L-Alanine; Acetate; Adenosine; AMP; Arachidonic acid; Calcium; L-Ascorbate; L-Asparagine; Cys Gly; Choline; Cholate c; L-Carnitine; Chsterol c; Cervonic acid, C22:6 n-3; Citrate; Chloride; Cytidine; Dehydroascorbate; GDP; D-Fructose; L-Glutamine; D-Galactose; L-Glutamate; Glycine; H2O; GMP; H+; Hyaluronan; Bicarbonate; Hexadecanoate (n-C16:0); Guanosine; Hydrogen peroxide; Myo-Inositol; Inosine; Potassium; L-Lactate; L-Lysine; Nicotinamide; D-Mannose; Norepinephrine.

Boundary reactions, extracellular space, both ways: Sodium; O2; L-Proline; D-Serine; L-Serine; Sulfate; 5,6,7,8-Tetrahydrofolate; L-Tyrosine; UDP; UMP; Uridine.